One subsystem of modelFixedFinal (cristalzucsd/RhodopseudomonasPalustris), a genome-scale metabolic model of an organism or community that the file does not name: 4 reactions and 4 genes.
The model file names no subsystems; reactions are grouped by the subsystem or pathway that their identifiers have in BiGG, VMH, KEGG or MetaCyc, so a group may be only a fragment of its pathway.

- 2 6,7-Dimethyl-8-(1-D-ribityl)lumazine => H+ + Riboflavin C17H20N4O6 + 4-(1-D-Ribitylamino)-5-aminouracil in the unknownCompartment4. Riboflavin synthase, encoded by RPE_RS14120.
- FMN C17H19N4O9P + 2 H+ + ATP => FAD + Diphosphate in the unknownCompartment4. ATP:FMN adenylyltransferase (EC 2.7.7.2), encoded by RPE_RS07100.
- FMN C17H19N4O9P + 2 H+ + NADPH => Reduced FMN + NADP+ in the unknownCompartment4. FMN reductase NADPH dependent, encoded by RPE_RS15805.
- O2 + NADH + H+ + Reduced FMN => H2O + Dialurate + NAD+ + D-Erythrose 4-phosphate + 5,6-Dimethylbenzimidazole in the unknownCompartment4. 5,6-dimethylbenzimidazole synthase, encoded by RPE_RS11200.

Genes: RPE_RS11200, RPE_RS14120, RPE_RS07100, RPE_RS15805

Subsystem: Cofactor biosynthesis: Riboflavin biosynthesis